formaldehyde assimilation I (serine pathway) in an organism or community that the file does not name
Subsystem of GCA_025147325.1 (dienerlab/2026_strain_course), a genome-scale metabolic model of an organism or community that the file does not name. It holds 13 reactions and 8 genes.

1. (S)-malate:NAD+ oxidoreductase, EC 1.1.1.37
   NAD + L-Malate ⇌ H+ + NADH + Oxaloacetate  (cytosol)
   Genes: CP102262_1_1236

2. D-Glycerate:NAD+ 2-oxidoreductase, EC 1.1.1.81
   NAD + Glycerate ⇌ H+ + NADH + Hydroxypyruvate  (cytosol)
   Genes: CP102262_1_2647

3. D-Glycerate:NADP+ 2-oxidoreductase, EC 1.1.1.81
   NADP + Glycerate ⇌ H+ + NADPH + Hydroxypyruvate  (cytosol)
   Genes: CP102262_1_2647

4. 3-phospho-D-glycerate 1,2-phosphomutase, EC 5.4.2.11
   H+ + 1,3-Bisphospho-D-glycerate → DPG  (cytosol)
   Genes: CP102262_1_3056

5. 2,3-bisphospho-D-glycerate 2-phosphohydrolase, EC 5.4.2.11
   H2O + DPG → 2 H+ + Phosphate + 3-Phosphoglycerate  (cytosol)
   Genes: CP102262_1_3056

6. 2-Phospho-D-glycerate 2,3-phosphomutase, EC 5.4.2.12
   2-Phospho-D-glycerate ⇌ 3-Phosphoglycerate  (cytosol)
   Genes: CP102262_1_250 or CP102262_1_3056 or CP102262_1_824

7. 3-(3,5-Diiodo-4-hydroxyphenyl)lactate:NAD+ oxidoreductase, EC 1.1.1.37
   NAD + 3-(3,5-Diiodo-4-hydroxyphenyl)lactate ⇌ H+ + NADH + 3,5-Diiodo-4-hydroxyphenylpyruvate  (cytosol)
   Genes: CP102262_1_1236

8. 3-Phospho-D-erythronate hydro-lyase, EC 4.2.1.11
   3-Phospho-D-erythronate ⇌ H2O + Phosphoenol-4-deoxy-3-tetrulosonate  (cytosol)
   Genes: CP102262_1_2880

9. ATP:(R)-glycerate 2-phosphotransferase, EC 2.7.1.165
   ATP + Glycerate → H+ + ADP + 2-Phospho-D-glycerate  (cytosol)
   Genes: CP102262_1_2558

10. 2-phospho-D-glycerate hydro-lyase (phosphoenolpyruvate-forming), EC 4.2.1.11
   2-Phospho-D-glycerate ⇌ H2O + Phosphoenolpyruvate  (cytosol)
   Genes: CP102262_1_2880

11. 5,10-Methylenetetrahydrofolate:glycine hydroxymethyltransferase, EC 2.1.2.1
   H2O + Glycine + 5-10-Methylenetetrahydrofolate ⇌ L-Serine + Tetrahydrofolate  (cytosol)
   Genes: CP102262_1_2431

12. 5,10-methylenetetrahydromethanopterin:glycine hydroxymethyltransferase, EC 2.1.2.1
   L-Serine + H4MPT → H2O + Glycine + 5,10-Methylenetetrahydromethanopterin  (cytosol)
   Genes: CP102262_1_2431 Closed in the default model.

13. formaldehyde thf binding
   Tetrahydrofolate + Formaldehyde → H2O + 5-10-Methylenetetrahydrofolate  (cytosol)

Genes: CP102262_1_1236, CP102262_1_2880, CP102262_1_2431, CP102262_1_2647, CP102262_1_3056, CP102262_1_250, CP102262_1_824, CP102262_1_2558